Cell Envelope Biosynthesis in an organism or community that the file does not name
Subsystem of Skeletal Muscle ['T3(81385)'] (ACabbia/tissueModels-distance), a genome-scale metabolic model of an organism or community that the file does not name. It holds 6 reactions and 12 genes.
The model file names no subsystems; reactions are grouped by the subsystem or pathway that their identifiers have in BiGG, VMH, KEGG or MetaCyc, so a group may be only a fragment of its pathway.

1. glutamine-fructose-6-phosphate transaminase (GF6PTA), EC 2.6.1.16
   D-fructose 6-phosphate(2-) + L-glutamine → D-glucosamine 6-phosphate + L-glutamate(1-)  (cytoplasm)
   Genes: HGNC:4241 or HGNC:4242

2. mannose-1-phosphate guanylyltransferase (GDP) (MAN1PT2), EC 2.7.7.22
   GDP(3-) + proton + D-mannose 1-phosphate → GDP-alpha-D-mannose(2-) + hydrogenphosphate  (cytoplasm)
   Genes: HGNC:22923 or HGNC:22932

3. GDP-D-mannose dehydratase (GMAND), EC 4.2.1.47
   GDP-alpha-D-mannose(2-) → GDP-4-dehydro-6-deoxy-alpha-D-mannose(2-) + water  (cytoplasm)
   Genes: HGNC:4369

4. myo-inositol 1-phosphatase (MI1PP), EC 3.1.3.25
   water + 1D-myo-inositol 1-phosphate(2-) → myo-inositol + hydrogenphosphate  (cytoplasm)
   Genes: HGNC:6050 or HGNC:6051 or HGNC:7449 or HGNC:7450

5. UDP-N-acetylglucosamine diphosphorylase (UAGDP), EC 2.7.7.23
   2-acetamido-2-deoxy-D-glucopyranose 1-phosphate + proton + UTP(4-) → diphosphate(3-) + UDP-N-acetyl-alpha-D-glucosamine(2-)  (cytoplasm)
   Genes: HGNC:12457 or HGNC:28082

6. UDPglucose 6-dehydrogenase (UDPGD), EC 1.1.1.22
   water + 2 NAD(1-) + UDP-D-glucose(2-) → 3 proton + 2 NADH(2-) + UDP-alpha-D-glucuronate(3-)  (cytoplasm)
   Genes: HGNC:12525

Genes: HGNC:4241, HGNC:4242, HGNC:4369, HGNC:22923, HGNC:22932, HGNC:6050, HGNC:6051, HGNC:7449, HGNC:7450, HGNC:12457, HGNC:28082, HGNC:12525